sucrose degradation II (sucrose synthase) in an organism or community that the file does not name
Subsystem of L_lactis_3A (DriesClose/Validation-PaRMMoSaHN), a genome-scale metabolic model of an organism or community that the file does not name. It holds 13 reactions and 5 genes.

reaction | equation | compartment | EC | gene rule | PMID
rxn00213_c0: UTP:alpha-D-glucose-1-phosphate uridylyltransferase | UTP + Glucose-1-phosphate ⇌ PPi + UDP-glucose | cytosol | 2.7.7.64, 2.7.7.9 | EABAIN_07200 | -
rxn00547_c0: ATP:D-fructose 6-phosphotransferase | ATP + D-Fructose → H+ + ADP + D-fructose-6-phosphate | cytosol | 2.7.1.4 | EABAIN_03525 or EABAIN_07665 | -
rxn00558_c0: D-glucose-6-phosphate aldose-ketose-isomerase | D-glucose-6-phosphate ⇌ D-fructose-6-phosphate | cytosol | 5.3.1.9 | EABAIN_11900 | -
rxn02380_c0: beta-D-Glucose 6-phosphate ketol-isomerase | beta-D-Glucose 6-phosphate ⇌ D-fructose-6-phosphate | cytosol | 5.3.1.9 | EABAIN_11900 | -
rxn00704_c0: alpha-D-Glucose 1-phosphate 1,6-phosphomutase | Glucose-1-phosphate ⇌ D-glucose-6-phosphate | cytosol | 5.4.2.2, 2.7.5.1 | - | -
rxn01977_c0: alpha-D-Glucose 6-phosphate ketol-isomerase | D-glucose-6-phosphate ⇌ beta-D-Glucose 6-phosphate | cytosol | 5.3.1.9 | EABAIN_11900 | -
rxn12204_c0: alpha-D-glucose 1,6-phosphomutase | Glucose-1-phosphate ⇌ beta-D-Glucose 6-phosphate | cytosol | 5.4.2.2, 2.7.5.1 | - | -
rxn00778_c0: D-Ribose 1,5-phosphomutase | Ribose 1-phosphate ⇌ ribose-5-phosphate | cytosol | 5.4.2.7, 2.7.5.6 | EABAIN_05320 | -
rxn02379_c0: alpha-D-Hexose 1-phosphate 1,6-phosphomutase | alpha-D-Hexose 1-phosphate ⇌ alpha-D-Hexose 6-phosphate | cytosol | 5.4.2.2, 2.7.5.1 | - | -
rxn15081_c0: ATP:D-fructose 6-phosphotransferase | ATP + D-Fructose → H+ + ADP + 6-O-phosphonato-beta-D-fructofuranose | cytosol | 2.7.1.4 | EABAIN_03525 or EABAIN_07665 | -
rxn15364_c0: alpha-D-Glucose 6-phosphate ketol-isomerase | 6-O-phosphonato-alpha-D-glucopyranose ⇌ 6-O-phosphonato-beta-D-fructofuranose | cytosol | 5.3.1.9 | EABAIN_11900 | -
rxn15115_c0: D-Ribose 1,5-phosphomutase | Ribose 1-phosphate ⇌ alpha-D-Ribose 5-phosphate | cytosol | 5.4.2.7, 2.7.5.6 | EABAIN_05320 | -
rxn15435_c0: ATP:D-fructose 6-phosphotransferase | ATP + FRUCTOSE → H+ + ADP + 6-O-phosphonato-beta-D-fructofuranose | cytosol | 2.7.1.4 | EABAIN_03525 or EABAIN_07665 | -